# Cardiolipin Biosynthesis CL(18:4(6Z,9Z,12Z,15Z)/18:0/22:5(7Z,10Z,13Z,16Z,19Z)/20:4(5Z,8Z,11Z,14Z)) (SMP0219611)

Organism: Homo sapiens
Category: Metabolite Pathway / Metabolic

## Summary
Cardiolipin (CL) is an important component of the inner mitochondrial membrane where it constitutes about 20% of the total lipid composition. It is essential for the optimal function of numerous enzymes that are involved in mitochondrial energy metabolism (Wikipedia). Cardiolipin biosynthesis occurs mainly in the mitochondria, but there also exists an alternative synthesis route for CDP-diacylglycerol that takes place in the endoplasmic reticulum. This second route may supplement this pathway. All membrane-localized enzymes are coloured dark green in the image. First, dihydroxyacetone phosphate (or glycerone phosphate) from glycolysis is used by the cytosolic enzyme glycerol-3-phosphate dehydrogenase [NAD(+)] to synthesize sn-glycerol 3-phosphate. Second, the mitochondrial outer membrane enzyme glycerol-3-phosphate acyltransferase esterifies an acyl-group to the sn-1 position of sn-glycerol 3-phosphate to form 1-acyl-sn-glycerol 3-phosphate (lysophosphatidic acid or LPA). Third, the enzyme 1-acyl-sn-glycerol-3-phosphate acyltransferase converts LPA into phosphatidic acid (PA or 1,2-diacyl-sn-glycerol 3-phosphate) by esterifying an acyl-group to the sn-2 position of the glycerol backbone. PA is then transferred to the inner mitochondrial membrane to continue cardiolipin synthesis. Fourth, magnesium-dependent phosphatidate cytidylyltransferase catalyzes the conversion of PA into CDP-diacylglycerol. Fifth, CDP-diacylglycerol--glycerol-3-phosphate 3-phosphatidyltransferase synthesizes phosphatidylglycerophosphate (PGP). Sixth, phosphatidylglycerophosphatase and protein-tyrosine phosphatase dephosphorylates PGP to form phosphatidylglycerol (PG). Last, cardiolipin synthase catalyzes the synthesis of cardiolipin by transferring a phosphatidyl group from a second CDP-diacylglycerol to PG. It requires a divalent metal cation cofactor.

## Reactions among these elements
1. Dihydroxyacetone phosphate + NADH => Glycerol 3-phosphate + NAD; catalyst: Glycerol-3-phosphate dehydrogenase [NAD(+)], cytoplasmic (GPD1)
2. Stearidonoyl-CoA + Glycerol 3-phosphate => Coenzyme A + LysoPA(18:4(6Z,9Z,12Z,15Z)/0:0); catalyst: Glycerol-3-phosphate acyltransferase (GPAM)

## Proteins
Glycerol-3-phosphate dehydrogenase [NAD(+)], cytoplasmic (GPD1, P21695); 1-Acyl-sn-glycerol-3-phosphate acyltransferase epsilon (AGPAT5, Q9NUQ2); Phosphatidate cytidylyltransferase 2 (CDS2, O95674); CDP-diacylglycerol--glycerol-3-phosphate 3-phosphatidyltransferase, mitochondrial (PGS1, Q32NB8); Phosphatidylglycerophosphatase and protein-tyrosine phosphatase 1 (PTPMT1, Q8WUK0); Cardiolipin synthase (CRLS1, Q9UJA2); Glycerol-3-phosphate acyltransferase

## Genes in the diagram
GPAM

## Metabolites
CDP-DG(22:5(7Z,10Z,13Z,16Z,19Z)/20:4(5Z,8Z,11Z,14Z)); Coenzyme A; Cytidine monophosphate; Cytidine triphosphate; Dihydroxyacetone phosphate; Glycerol 3-phosphate; Hydrogen Ion; LysoPA(18:4(6Z,9Z,12Z,15Z)/0:0); NAD; NADH; PA(18:4(6Z,9Z,12Z,15Z)/18:0); PG(16:0/16:0); Phosphate; Pyrophosphate; Stearidonoyl-CoA; Stearoyl-CoA; Water

## References
PMID 16678169, PMID 21173190, PMID 22409430, PMID 18238778, PMID 16460752, PMID 24549054, PMID 7772607, PMID 14702039, PMID 17974005